KBase model GCF_000026605.1: Porphyrin and chlorophyll metabolism
Organism: Streptococcus equi subsp. zooepidemicus
18 reactions and 3 genes.
The model file names no subsystems; reactions are grouped by the subsystem or pathway that their identifiers have in BiGG, VMH, KEGG or MetaCyc, so a group may be only a fragment of its pathway.

reaction | equation | compartment | EC | gene rule | PMID
rxn06937_c0: L-Glutamate:tRNA(Glu) ligase (AMP-forming) | ATP + L-Glutamate + tRNA-Glu => PPi + AMP + H+ + L-Glutamyl-tRNA-Glu | cytosol | 6.1.1.17, 6.1.1.24 | SZO_RS09070 | -
rxn00056_c0: Fe(II):oxygen oxidoreductase | O2 + 4 H+ + 4 Fe2+ <=> 2 H2O + 4 fe3 | cytosol | 1.16.3.1 | SZO_RS07325 | -
rxn00029_c0: 5-aminolevulinate hydro-lyase (adding 5-aminolevulinate and cyclizing; porphobilinogen-forming) | 2 5-Aminolevulinate => 2 H2O + H+ + Porphobilinogen | cytosol | 4.2.1.24 | - | -
rxn00060_c0: porphobilinogen:(4-[2-carboxyethyl]-3-[carboxymethyl]pyrrol-2-yl)methyltransferase (hydrolysing) | H2O + 4 Porphobilinogen => 4 NH3 + Hydroxymethylbilane | cytosol | 2.5.1.61, 4.3.1.8 | - | -
rxn02264_c0: Hydroxymethylbilane hydro-lyase(cyclizing) | Hydroxymethylbilane => H2O + UroporphyrinogenIII | cytosol | 4.2.1.75 | - | -
rxn02288_c0: Uroporphyrinogen-III carboxy-lyase | 4 H+ + UroporphyrinogenIII => 4 CO2 + CoproporphyrinogenIII | cytosol | 4.1.1.37 | - | -
rxn02303_c0: Coproporphyrinogen:oxygen oxidoreductase(decarboxylating) | O2 + 2 H+ + CoproporphyrinogenIII <=> 2 H2O + 2 CO2 + ProtoporphyrinogenIX | cytosol | 1.3.3.3 | SZO_RS04010 | -
rxn02287_c0: S-Adenosyl-L-methionine:uroporphyrin-III C-methyltransferase | 2 S-Adenosyl-L-methionine + UroporphyrinogenIII => 2 S-Adenosyl-homocysteine + H+ + Precorrin 2 | cytosol | 2.1.1.107 | - | -
rxn02774_c0: S-Adenosyl-L-methionine:uroporphyrin-III C-methyltransferase | NAD + Precorrin 2 => NADH + 2 H+ + Sirohydrochlorin | cytosol | 1.3.1.76 | - | -
rxn02056_c0: S-Adenosyl-L-methionine:uroporphyrin-III C-methyltransferase | Sirohydrochlorin + Fe2+ => 2 H+ + Siroheme | cytosol | 4.99.1.4 | - | -
rxn05029_c0: ATP:cobinamide Cobeta-adenosyltransferase | ATP + H+ + Cobinamide => Triphosphate + Adenosyl cobinamide | cytosol | 2.5.1.17 | - | -
rxn03536_c0: Adenosyl cobinamide kinase | ATP + Adenosyl cobinamide => ADP + H+ + Adenosyl cobinamide phosphate | cytosol | 2.7.1.156 | - | -
rxn03537_c0: Adenosyl cobinamide phosphate guanyltransferase | GTP + Adenosyl cobinamide phosphate => PPi + H+ + Adenosylcobinamide-GDP | cytosol | 2.7.7.62 | - | -
rxn03538_c0: Adenosylcobalamin 5'-phosphate synthase | alpha-Ribazole + Adenosylcobinamide-GDP => H+ + GMP + Calomide | cytosol | 2.7.8.26 | - | -
rxn02304_c0: Protoporphyrinogen-IX:oxygen oxidoreductase | 6 H2O + 2 Protoporphyrin => 3 O2 + 2 ProtoporphyrinogenIX | cytosol | 1.3.3.4 | - | -
rxn00224_c0: protoheme ferro-lyase (protoporphyrin-forming) | Protoporphyrin + Fe2+ => Heme + 2 H+ | cytosol | 4.99.1.1 | - | -
rxn02897_c0: Nicotinate-nucleotide:dimethylbenzimidazole phospho-D-ribosyltransferase | Nicotinate ribonucleotide + Dimethylbenzimidazole => H+ + Niacin + alpha-Ribazole 5'-phosphate | cytosol | 2.4.2.21 | - | -
rxn03150_c0: alpha-ribazole 5-phosphate phosphatase | H2O + alpha-Ribazole 5'-phosphate => Phosphate + alpha-Ribazole | cytosol | 3.1.3.73 | - | -